arginine biosynthesis III in an organism or community that the file does not name
Subsystem of SoFBA (taritkonuntakiet/dphil-fba-models), a genome-scale metabolic model of an organism or community that the file does not name. It holds 6 reactions and 5 genes.

1. ACETYLGLUTKIN-RXN:Acetylglutamate kinase (ACETYLGLUTKIN_RXN_p_day), EC 2.7.2.8
   0.9 ATP + 0.1 H+ + ACETYL-GLU + 0.1 aATP => 0.8 ADP + 0.2 aADP + N-ACETYL-GLUTAMYL-P  (compartment p)
   Genes: (SOLYC03G043950.2) or (SOLYC11G005620.1) or (SOLYC01G108660.2) or (SOLYC02G092260.2)

2. N-ACETYLGLUTPREDUCT-RXN:N-acetyl-γ-glutamyl-phosphate reductase (N_ACETYLGLUTPREDUCT_RXN_p_day), EC 1.2.1.38
   NADPH + N-ACETYL-GLUTAMYL-P + H+ => NADP + Pi + CPD-469  (compartment p)
   Genes: (SOLYC03G043950.2) or (SOLYC01G108660.2) or (SOLYC02G092260.2)

3. ACETYLORNTRANSAM-RXN:Acetylornithine aminotransferase (ACETYLORNTRANSAM_RXN_p_day), EC 2.6.1.11
   GLT + CPD-469 => N-ALPHA-ACETYLORNITHINE + 2-KETOGLUTARATE  (compartment p)
   Genes: SOLYC08G080370.2

4. ACETYLGLUTKIN-RXN:Acetylglutamate kinase (ACETYLGLUTKIN_RXN_p_night), EC 2.7.2.8
   0.9 ATP + 0.1 H+ + ACETYL-GLU + 0.1 aATP => 0.2 aADP + 0.8 ADP + N-ACETYL-GLUTAMYL-P  (compartment p)
   Genes: (SOLYC03G043950.2) or (SOLYC11G005620.1) or (SOLYC01G108660.2) or (SOLYC02G092260.2)

5. N-ACETYLGLUTPREDUCT-RXN:N-acetyl-γ-glutamyl-phosphate reductase (N_ACETYLGLUTPREDUCT_RXN_p_night), EC 1.2.1.38
   H+ + N-ACETYL-GLUTAMYL-P + NADPH => CPD-469 + Pi + NADP  (compartment p)
   Genes: (SOLYC03G043950.2) or (SOLYC01G108660.2) or (SOLYC02G092260.2)

6. ACETYLORNTRANSAM-RXN:Acetylornithine aminotransferase (ACETYLORNTRANSAM_RXN_p_night), EC 2.6.1.11
   CPD-469 + GLT => 2-KETOGLUTARATE + N-ALPHA-ACETYLORNITHINE  (compartment p)
   Genes: SOLYC08G080370.2

Genes: SOLYC03G043950.2, SOLYC11G005620.1, SOLYC01G108660.2, SOLYC02G092260.2, SOLYC08G080370.2